BC07_57 (blhansen/GEM_method_review): Aminosugar metabolism
Organism: an organism or community that the file does not name
3 reactions and 2 genes.
The model file names no subsystems; reactions are grouped by the subsystem or pathway that their identifiers have in BiGG, VMH, KEGG or MetaCyc, so a group may be only a fragment of its pathway.

1. N-acetylglucosamine 2-epimerase (ACGAM2E), EC 5.1.3.8
   aldehydo-N-acetyl-D-glucosamine ⇌ aldehydo-N-acetyl-D-mannosamine  (cytoplasm)
   Genes: HGNC:9959

2. CMP sialic acid synthase (CMPSAS)
   N-acetylneuraminate + CTP(4-) → CMP-N-acetyl-beta-neuraminate(2-) + diphosphate(3-)  (cytoplasm)
   Genes: HGNC:18290

3. CMP sialic acid synthase, nuclear (CMPSASn), EC 2.7.7.43
   N-acetylneuraminate + CTP(4-) → CMP-N-acetyl-beta-neuraminate(2-) + diphosphate(3-)  (nucleus)
   Genes: HGNC:18290